Cardiolipin Biosynthesis CL(20:4(5Z,8Z,11Z,14Z)/16:0/22:5(7Z,10Z,13Z,16Z,19Z)/16:0) (SMP0029590, PW030467)

Organism: Homo sapiens
Category: Metabolic

Reactions
1. NADH + Dihydroxyacetone phosphate + Hydrogen Ion => NAD + Glycerol 3-phosphate; catalysed by Glycerol-3-phosphate dehydrogenase [NAD(+)], cytoplasmic (GPD1)
2. Arachidonyl-CoA + Glycerol 3-phosphate => Coenzyme A + LPA(20:4(5Z,8Z,11Z,14Z)/0:0); catalysed by Glycerol-3-phosphate acyltransferase 1, mitochondrial (GPAM)
3. LPA(20:4(5Z,8Z,11Z,14Z)/0:0) + Palmityl-CoA => Coenzyme A + PA(20:4(5Z,8Z,11Z,14Z)/16:0); catalysed by 1-acyl-sn-glycerol-3-phosphate acyltransferase epsilon (AGPAT5)
4. Cytidine triphosphate + PA(20:4(5Z,8Z,11Z,14Z)/16:0) => Pyrophosphate + CDP-DG(20:4(5Z,8Z,11Z,14Z)/16:0); catalysed by Phosphatidate cytidylyltransferase 2 (CDS2); EC 2.7.7.41
5. Glycerol 3-phosphate + CDP-DG(20:4(5Z,8Z,11Z,14Z)/16:0) => Cytidine monophosphate + PGP(20:4(5Z,8Z,11Z,14Z)/16:0); catalysed by CDP-diacylglycerol--glycerol-3-phosphate 3-phosphatidyltransferase, mitochondrial (PGS1); EC 2.7.8.5
6. Water + PGP(20:4(5Z,8Z,11Z,14Z)/16:0) => PG(20:4(5Z,8Z,11Z,14Z)/16:0) + Phosphate; catalysed by Phosphatidylglycerophosphatase and protein-tyrosine phosphatase 1 (PTPMT1)
7. PG(20:4(5Z,8Z,11Z,14Z)/16:0) + CDP-DG(22:5(7Z,10Z,13Z,16Z,19Z)/16:0) => Cytidine monophosphate + CL(20:4(5Z,8Z,11Z,14Z)/16:0/22:5(7Z,10Z,13Z,16Z,19Z)/16:0); catalysed by Cardiolipin synthase (CRLS1)

Linked pathways
Glycolysis via Dihydroxyacetone phosphate

Proteins
Phosphatidate cytidylyltransferase 2 (CDS2, O95674); Cardiolipin synthase (CRLS1, Q9UJA2); CDP-diacylglycerol--glycerol-3-phosphate 3-phosphatidyltransferase, mitochondrial (PGS1, Q32NB8); Glycerol-3-phosphate acyltransferase 1, mitochondrial (GPAM, Q9HCL2); Glycerol-3-phosphate dehydrogenase [NAD(+)], cytoplasmic (GPD1, P21695); Phosphatidylglycerophosphatase and protein-tyrosine phosphatase 1 (PTPMT1, Q8WUK0); 1-acyl-sn-glycerol-3-phosphate acyltransferase epsilon (AGPAT5, Q9NUQ2)

Metabolites
Arachidonyl-CoA; CDP-DG(20:4(5Z,8Z,11Z,14Z)/16:0); CDP-DG(22:5(7Z,10Z,13Z,16Z,19Z)/16:0); CL(20:4(5Z,8Z,11Z,14Z)/16:0/22:5(7Z,10Z,13Z,16Z,19Z)/16:0); Coenzyme A; Cytidine monophosphate; Cytidine triphosphate; Dihydroxyacetone phosphate; Glycerol 3-phosphate; Hydrogen Ion; LPA(20:4(5Z,8Z,11Z,14Z)/0:0); NAD; NADH; PA(20:4(5Z,8Z,11Z,14Z)/16:0); PG(20:4(5Z,8Z,11Z,14Z)/16:0); PGP(20:4(5Z,8Z,11Z,14Z)/16:0); Palmityl-CoA; Phosphate; Pyrophosphate; Water

Description
Cardiolipin (CL) is an important component of the inner mitochondrial membrane where it constitutes about 20% of the total lipid composition. It is essential for the optimal function of numerous enzymes that are involved in mitochondrial energy metabolism. (Wikipedia) Cardiolipin biosynthesis occurs mainly in the mitochondria, but there also exists an alternative synthesis route for CDP-diacylglycerol that takes place in the endoplasmic reticulum. This second route may supplement this pathway. All membrane-localized enzymes are coloured dark green in the image. First, dihydroxyacetone phosphate (or glycerone phosphate) from glycolysis is used by the cytosolic enzyme glycerol-3-phosphate dehydrogenase [NAD(+)] to synthesize sn-glycerol 3-phosphate. Second, the mitochondrial outer membrane enzyme glycerol-3-phosphate acyltransferase esterifies an acyl-group to the sn-1 position of sn-glycerol 3-phosphate to form 1-acyl-sn-glycerol 3-phosphate (lysophosphatidic acid or LPA). Third, the enzyme 1-acyl-sn-glycerol-3-phosphate acyltransferase converts LPA into phosphatidic acid (PA or 1,2-diacyl-sn-glycerol 3-phosphate) by esterifying an acyl-group to the sn-2 position of the glycerol backbone. PA is then transferred to the inner mitochondrial membrane to continue cardiolipin synthesis. Fourth, magnesium-dependent phosphatidate cytidylyltransferase catalyzes the conversion of PA into CDP-diacylglycerol. Fifth, CDP-diacylglycerol--glycerol-3-phosphate 3-phosphatidyltransferase synthesizes phosphatidylglycerophosphate (PGP). Sixth, phosphatidylglycerophosphatase and protein-tyrosine phosphatase dephosphorylates PGP to form phosphatidylglycerol (PG). Last, cardiolipin synthase catalyzes the synthesis of cardiolipin by transferring a phosphatidyl group from a second CDP-diacylglycerol to PG. It requires a divalent metal cation cofactor.

References
PMID 16678169, PMID 21173190, PMID 22409430, PMID 18238778, PMID 16460752, PMID 24549054, PMID 7772607, PMID 14702039, PMID 17974005